AGORA2 Streptococcus pneumoniae GA16531: Urea cycle
Organism: Streptococcus pneumoniae GA16531
4 reactions and 2 genes.

1. L-Glutamate 5-Semialdehyde Dehydratase (Spontaneous)
   L-Glutamate 5-semialdehyde => 1-Pyrroline-5-carboxylate + H2O + H+  (cytosol)

2. ornithine carbamoyltransferase, EC 2.1.3.3
   Carbamoyl phosphate + Ornithine <=> L-citrulline + H+ + phosphate  (cytosol)
   Genes: 760781.3.2176_21.peg

3. Ornithine Decarboxylase, EC 4.1.1.17
   H+ + Ornithine => CO2 + Putrescine  (cytosol)

4. Spermidine Synthase, EC 2.5.1.16
   S-Adenosylmethioninamine + Putrescine => 5-Methylthioadenosine + H+ + Spermidine  (cytosol)
   Genes: SPAR40_RS08360

Genes: 760781.3.2176_21.peg, SPAR40_RS08360